Path2Models BMID000000140261: Lysine biosynthesis
Organism: Syntrophomonas wolfei subsp. wolfei (strain DSM 2245B / Goettingen)
15 reactions and 13 genes.
The model assigns no subsystems; reactions are grouped by the KEGG pathway of their KEGG reaction, so a group may be only a fragment of its pathway. Arrows are two-way because the pipeline did not curate directions.

- ATP + L-aspartate(1-) ⇌ 4-phosphonato-L-aspartic acid(2-) + ADP in the intracellular. ATP:L-aspartate 4-phosphotransferase (EC 2.7.2.4), encoded by Swol_1317.
- H(+) + 4-phosphonato-L-aspartic acid(2-) + NADPH ⇌ L-aspartate 4-semialdehyde + NADP(+) + phosphate in the intracellular. L-Aspartate-4-semialdehyde:NADP+ oxidoreductase (phosphorylating) (EC 1.2.1.11), encoded by Swol_1270.
- H(+) + NADH(2-) + L-aspartate 4-semialdehyde ⇌ L-homoserine zwitterion + NAD(+) in the intracellular. L-Homoserine:NAD+ oxidoreductase (EC 1.1.1.3), encoded by Swol_1319.
- H(+) + L-aspartate 4-semialdehyde + NADPH ⇌ L-homoserine zwitterion + NADP(+) in the intracellular. L-homoserine:NADP+ oxidoreductase (EC 1.1.1.3), encoded by Swol_1319.
- H(+) + NADPH + (S)-2,3-dihydrodipicolinate ⇌ (S)-2,3,4,5-tetrahydrodipicolinate(2-) + NADP(+) in the intracellular. 2,3,4,5-Tetrahydrodipicolinate:NADP+ oxidoreductase (EC 1.3.1.26), encoded by Swol_1273.
- H2O + NADP(+) + meso-2,6-diaminopimelic acid dizwitterion ⇌ H(+) + NH4(+) + (S)-2-amino-6-oxopimelate + NADPH in the intracellular. meso-2,6-diaminoheptanedioate:NADP+ oxidoreductase (deaminating) (EC 1.4.1.16), encoded by Swol_0940.
- H(+) + NADH(2-) + (S)-2,3-dihydrodipicolinate ⇌ (S)-2,3,4,5-tetrahydrodipicolinate(2-) + NAD(+) in the intracellular. 2,3,4,5-Tetrahydrodipicolinate:NAD+ oxidoreductase (EC 1.3.1.26), encoded by Swol_1273.
- pyruvate + L-aspartate 4-semialdehyde ⇌ H(+) + H2O + (4S)-4-hydroxy-2,3,4,5-tetrahydro-(2S)-dipicolinate in the intracellular. L-aspartate-4-semialdehyde hydro-lyase [adding pyruvate and cyclizing; (2S,4S)-4-hydroxy-2,3,4,5-tetrahydrodipicolinate-forming] (EC 4.3.3.-, 4.3.3.7), encoded by Swol_1269.
- H(+) + UDP-N-acetylmuramoyl-L-alanyl-D-glutamyl-6-carboxy-L-lysyl-D-alanyl-D-alanine + ADP + phosphate ⇌ UDP-N-acetylmuramoyl-L-alanyl-D-gamma-glutamyl-meso-2,6-diaminoheptanedioate(4-) + ATP + D-alanyl-D-alanine in the intracellular. UDP-N-acetylmuramoyl-L-alanyl-D-glutamyl-meso-2,6-diaminoheptanedioate:D-alanyl-D-alanine ligase(ADP-forming) (EC 6.3.2.10, 6.3.2.15), encoded by Swol_0822.
- H(+) + UDP-N-acetylmuramoyl-L-alanyl-D-gamma-glutamyl-meso-2,6-diaminoheptanedioate(4-) + ADP + phosphate ⇌ ATP + meso-2,6-diaminopimelic acid dizwitterion + UDP-N-acetylmuramoyl-L-alanyl-D-glutamate(4-) in the intracellular. UDP-N-acetylmuramoyl-L-alanyl-D-glutamate:(L)-meso-2,6-diaminoheptanedioate gamma-ligase (ADP-forming) (EC 6.3.2.13), encoded by Swol_0821.
- H(+) + meso-2,6-diaminopimelic acid dizwitterion ⇌ CO(2) + L-lysinium(1+) in the intracellular. meso-2,6-diaminoheptanedioate carboxy-lyase (L-lysine-forming) (EC 4.1.1.20), encoded by Swol_1422.
- L-2-succinylamino-6-oxoheptanedioate(3-) + L-glutamate ⇌ N-(3-carboxylatopropionyl)-LL-2,6-diaminopimelate(2-) + 2-oxoglutarate in the intracellular. N-Succinyl-L-2,6-diaminoheptanedioate:2-oxoglutarate amino-transferase (EC 2.6.1.17), encoded by Swol_2288.
- H2O + 2-oxoglutarate + acetyl-CoA(4-) ⇌ H(+) + (2R)-homocitrate + CoA in the intracellular. acetyl-CoA:2-oxoglutarate C-acetyltransferase (thioester-hydrolysing, carboxymethyl forming) (EC 2.3.3.14, 4.1.3.21), encoded by Swol_0375.
- H2O + but-1-ene-1,2,4-tricarboxylate ⇌ (2R)-homocitrate in the intracellular. 2-Hydroxybutane-1,2,4-tricarboxylate hydro-lyase (EC 4.2.1.114, 4.2.1.36, 4.2.1.79), encoded by Swol_0376 or Swol_0377.
- H2O + but-1-ene-1,2,4-tricarboxylate ⇌ (1R,2S)-homoisocitrate in the intracellular. Homoisocitrate hydro-lyase (EC 4.2.1.114, 4.2.1.36), encoded by Swol_0376 or Swol_0377.